One subsystem of Path2Models BMID000000140398, a genome-scale metabolic model of Spirochaeta thermophila (strain ATCC 49972 / DSM 6192 / RI 19.B1): 1 reaction and 1 gene.
The model assigns no subsystems; reactions are grouped by the KEGG pathway of their KEGG reaction, so a group may be only a fragment of its pathway. Arrows are two-way because the pipeline did not curate directions.

1. delta2-isopentenyl-diphosphate:tRNA isopentenyltransferase, EC 2.5.1.75, 2.5.1.8
   Dimethylallyl diphosphate + polynucleotide <=> diphosphate(3-) + tRNA containing 6-isopentenyladenosine  (intracellular)
   Genes: STHERM_c12200

Subsystem: Zeatin biosynthesis